# Cardiolipin Biosynthesis CL(12:0/13:0/a-15:0/20:0) (SMP0189698)

Organism: Homo sapiens
Category: Metabolite Pathway / Metabolic

## Reactions among these elements
1. Dihydroxyacetone phosphate + NADH => Glycerol 3-phosphate + NAD; enzyme: Glycerol-3-phosphate dehydrogenase [NAD(+)], cytoplasmic (GPD1)
2. Lauroyl-CoA + Glycerol 3-phosphate => Coenzyme A + LysoPA(12:0/0:0); enzyme: Glycerol-3-phosphate acyltransferase (GPAM), glycerol-3-phosphate acyltransferase

## Proteins
Glycerol-3-phosphate dehydrogenase [NAD(+)], cytoplasmic (GPD1, P21695); 1-Acyl-sn-glycerol-3-phosphate acyltransferase epsilon (AGPAT5, Q9NUQ2); Phosphatidate cytidylyltransferase 2 (CDS2, O95674); CDP-diacylglycerol--glycerol-3-phosphate 3-phosphatidyltransferase, mitochondrial (PGS1, Q32NB8); Phosphatidylglycerophosphatase and protein-tyrosine phosphatase 1 (PTPMT1, Q8WUK0); Cardiolipin synthase (CRLS1, Q9UJA2); Glycerol-3-phosphate acyltransferase

## Genes in the diagram
GPAM

## Metabolites
Coenzyme A; Cytidine monophosphate; Cytidine triphosphate; Dihydroxyacetone phosphate; Glycerol 3-phosphate; Hydrogen Ion; Lauroyl-CoA; LysoPA(12:0/0:0); NAD; NADH; PG(16:0/16:0); Phosphate; Pyrophosphate; Tridecanoyl-CoA; Water

## Summary
Cardiolipin (CL) is an important component of the inner mitochondrial membrane where it constitutes about 20% of the total lipid composition. It is essential for the optimal function of numerous enzymes that are involved in mitochondrial energy metabolism (Wikipedia). Cardiolipin biosynthesis occurs mainly in the mitochondria, but there also exists an alternative synthesis route for CDP-diacylglycerol that takes place in the endoplasmic reticulum. This second route may supplement this pathway. All membrane-localized enzymes are coloured dark green in the image. First, dihydroxyacetone phosphate (or glycerone phosphate) from glycolysis is used by the cytosolic enzyme glycerol-3-phosphate dehydrogenase [NAD(+)] to synthesize sn-glycerol 3-phosphate. Second, the mitochondrial outer membrane enzyme glycerol-3-phosphate acyltransferase esterifies an acyl-group to the sn-1 position of sn-glycerol 3-phosphate to form 1-acyl-sn-glycerol 3-phosphate (lysophosphatidic acid or LPA). Third, the enzyme 1-acyl-sn-glycerol-3-phosphate acyltransferase converts LPA into phosphatidic acid (PA or 1,2-diacyl-sn-glycerol 3-phosphate) by esterifying an acyl-group to the sn-2 position of the glycerol backbone. PA is then transferred to the inner mitochondrial membrane to continue cardiolipin synthesis. Fourth, magnesium-dependent phosphatidate cytidylyltransferase catalyzes the conversion of PA into CDP-diacylglycerol. Fifth, CDP-diacylglycerol--glycerol-3-phosphate 3-phosphatidyltransferase synthesizes phosphatidylglycerophosphate (PGP). Sixth, phosphatidylglycerophosphatase and protein-tyrosine phosphatase dephosphorylates PGP to form phosphatidylglycerol (PG). Last, cardiolipin synthase catalyzes the synthesis of cardiolipin by transferring a phosphatidyl group from a second CDP-diacylglycerol to PG. It requires a divalent metal cation cofactor.

## References
PMID 16678169, PMID 21173190, PMID 22409430, PMID 18238778, PMID 16460752, PMID 24549054, PMID 7772607, PMID 14702039, PMID 17974005